One subsystem of AGORA2 Staphylococcus epidermidis NIHLM037, a genome-scale metabolic model of Staphylococcus epidermidis NIHLM037, version 2.01: 83 reactions and 48 genes.

1. dTDP-4-amino-4,6-dideoxy-D-glucose ammonia-lyase(dTDP-3-oxo-4,6-dideoxy-D-glucose-forming)
   dTDP-4-amino-4,6-dideoxy-D-galactose <-> dTDP-3-oxo-4,6-dideoxy-D-glucose + Ammonium  (cytosol)
   Genes: HMPREF9984_RS01655 or WP_002491426.1

2. R07384
   CMP + 2 proton + Plasmenylethanolamine <-> 1-Alkenyl-2-acylglycerol + CDP-ethanolamine(1-)  (cytosol)
   Genes: WP_002491401.1 or HMPREF9984_RS08770
   MetaNetX MNXR17268

3. CDP-glycerol polyglycerophosphate glycerophosphotransferase
   N-Acetyl-beta-D-mannosaminyl-1,4-N-acetyl-D- glucosaminyldiphosphoundecaprenol + 45 CDPglycerol <-> 45 CMP + 45 proton + Prenol-45n teichoic acid  (cytosol)
   Genes: HMPREF9984_RS04740 and HMPREF9984_RS10515
   MetaNetX MNXR28650

4. D-alanine-polyphosphoribitol ligase
   45 D-alanine + 45 ATP + Prenol-45n teichoic acid -> 45 AMP + 45 Water + 45 Diphosphate + Prenol-45n teichoic acid-alanine substituted  (cytosol)
   Genes: (dltC [WP_001831996.1] or HMPREF9984_RS10775) and HMPREF9984_RS10780 and HMPREF9984_RS10765 and HMPREF9984_RS10770
   MetaNetX MNXR28649

5. Teichoic acid D-alanine substituted export
   Peptidoglycan polymer (n-1 subunits) + Prenol-45n teichoic acid-alanine substituted <-> glycerol teichoic acid (n=45), linked, D-ala substituted + Undecaprenyl phosphate  (cytosol)
   Genes: (HMPREF9984_RS10505 or HMPREF9984_RS03270) and (HMPREF9984_RS10510 or HMPREF9984_RS03265)
   MetaNetX MNXR28654

6. UDP-N-acetylglucosamine:undecaprenylphosphate N-acetylglucosamine -1-phosphate transferase, EC 2.7.8.33
   UDP-N-acetyl-alpha-D-glucosamine(2-) + Undecaprenyl phosphate -> UMP + Undecaprenyl diphospho N-acetyl-glucosamine  (cytosol)
   Genes: HMPREF9984_RS07075 or WP_032604306.1
   MetaNetX MNXR81467

7. Minor teichoic acid synthesis (n=30)
   Water + 30 UDP-N-acetyl-D-galactosamine(2-) + 30 UDPglucose <-> minor teichoic acid (acetylgalactosamine glucose phosphate, n=30) + 30 UDP + 30 UMP  (cytosol)
   Genes: HMPREF9984_RS07600
   MetaNetX MNXR84311

8. phospho-N-acetylmuramoyl-pentapeptide-transferase (gamma-glutamate), EC 2.7.8.13
   UDP-N-acetylmuramoyl-L-alanyl-gamma-D-glutamyl-L-lysyl-D-alanyl-D-alanine + Undecaprenyl phosphate -> Undecaprenyl-diphospho-N-acetylmuramoyl-L-alanyl-gamma-D-glutamyl-L-lysyl-D-alanyl-D-alanine + UMP  (cytosol)
   Genes: HMPREF9984_RS08770 or WP_002491401.1
   MetaNetX MNXR55822

9. UDP-N-acetylglucosamine-N-acetylmuramyl-(pentapeptide)pyrophosphoryl-undecaprenol N-acetylglucosamine transferase, EC 2.4.1.227
   Undecaprenyl-diphospho-N-acetylmuramoyl-L-alanyl-gamma-D-glutamyl-L-lysyl-D-alanyl-D-alanine + UDP-N-acetyl-alpha-D-glucosamine(2-) -> proton + Undecaprenyl-diphospho-N-acetylmuramoyl-(N-acetylglucosamine)-L-alanyl-gamma-D-glutamyl-L-lysyl-D-alanyl-D-alanine + UDP  (cytosol)
   Genes: HMPREF9984_RS06885 or WP_002490994.1
   MetaNetX MNXR55984

10. glutamine synthetase (uaaGgla), EC 6.3.1.2
   ATP + Ammonium + Undecaprenyl-diphospho-N-acetylmuramoyl-(N-acetylglucosamine)-L-alanyl-gamma-D-glutamyl-L-lysyl-D-alanyl-D-alanine -> ADP + proton + hydrogenphosphate + Undecaprenyl-diphospho-N-acetylmuramoyl-(N-acetylglucosamine)-L-alanyl-D-isoglutaminyl-L-lysyl-D-alanyl-D-alanine  (cytosol)
   Genes: HMPREF9984_RS09600
   MetaNetX MNXR83020

11. phospho-N-acetylmuramoyl-pentapeptide-transferase (meso-2,6-diaminopimelate), EC 2.7.8.13
   Undecaprenyl phosphate + UDP-N-acetylmuramoyl-L-alanyl-D-glutamyl-meso-2,6-diaminopimeloyl-D-alanyl-D-alanine -> Undecaprenyl-diphospho-N-acetylmuramoyl-L-alanyl-D-glutamyl-meso-2,6-diaminopimeloyl-D-alanyl-D-alanine + UMP  (cytosol)
   Genes: HMPREF9984_RS08770 or WP_002491401.1
   MetaNetX MNXR4101

12. UDP-N-acetylglucosamine-N-acetylmuramyl-(pentapeptide)pyrophosphoryl-undecaprenol N-acetylglucosamine transferase, EC 2.4.1.227
   UDP-N-acetyl-alpha-D-glucosamine(2-) + Undecaprenyl-diphospho-N-acetylmuramoyl-L-alanyl-D-glutamyl-meso-2,6-diaminopimeloyl-D-alanyl-D-alanine -> proton + Undecaprenyl-diphospho-N-acetylmuramoyl-(N-acetylglucosamine)-L-ala-D-glu-meso-2,6-diaminopimeloyl-D-ala-D-ala + UDP  (cytosol)
   Genes: WP_002490994.1 or HMPREF9984_RS06885
   MetaNetX MNXR55985

13. glutamine synthetase (uaagmda), EC 6.3.1.2
   ATP + Ammonium + Undecaprenyl-diphospho-N-acetylmuramoyl-(N-acetylglucosamine)-L-ala-D-glu-meso-2,6-diaminopimeloyl-D-ala-D-ala -> ADP + proton + hydrogenphosphate + Undecaprenyl-diphospho-N-acetylmuramoyl-(N-acetylglucosamine)-L-alanyl-D-glutaminyl-meso-2,6-diaminopimeloyl-D-alanyl-D-alanine  (cytosol)
   Genes: HMPREF9984_RS09600
   MetaNetX MNXR83021

14. Peptidoglycan subunit synthesis
   Peptidoglycan polymer (n-1 subunits) + proton + Undecaprenyl-diphospho-N-acetylmuramoyl-(N-acetylglucosamine)-L-ala-D-glu-meso-2,6-diaminopimeloyl-D-ala-D-ala -> Peptidoglycan polymer (n subunits) + Carbon dioxide + Undecaprenyl diphosphate  (cytosol)
   Genes: HMPREF9984_RS06755 or HMPREF9984_RS05490
   MetaNetX MNXR67415

15. undecaprenyl-diphosphatase, EC 3.6.1.27
   Water + Undecaprenyl diphosphate -> proton + hydrogenphosphate + Undecaprenyl phosphate  (cytosol)
   Genes: WP_002445869.1 or HMPREF9984_RS10705
   MetaNetX MNXR55989

16. Teichoic acid glucose substituted export
   Peptidoglycan polymer (n-1 subunits) + Prenol-45n teichoic acid-glucose substituted <-> glycerol teichoic acid (n=45), linked, glucose substituted + Undecaprenyl phosphate  (cytosol)
   Genes: (HMPREF9984_RS10510 or HMPREF9984_RS03265) and (HMPREF9984_RS03270 or HMPREF9984_RS10505)
   MetaNetX MNXR28653

17. Teichoic acid unsubstituted export
   Peptidoglycan polymer (n-1 subunits) + Prenol-45n teichoic acid <-> glycerol teichoic acid (n=45), linked, unsubstituted + Undecaprenyl phosphate  (cytosol)
   Genes: (HMPREF9984_RS03265 or HMPREF9984_RS10510) and (HMPREF9984_RS10505 or HMPREF9984_RS03270)
   MetaNetX MNXR28652

18. Polyglycerol-phosphate alpha-glucosyltransferase
   Prenol-45n teichoic acid + 45 UDPglucose <-> 45 proton + Prenol-45n teichoic acid-glucose substituted + 45 UDP  (cytosol)
   Genes: HMPREF9984_RS01230 or HMPREF9984_RS02690 or HMPREF9984_RS04360
   MetaNetX MNXR80491

19. Ethanolamine ammonia-lyase, EC 4.3.1.7
   Ethanolamine -> Acetaldehyde + Ammonium  (cytosol)
   Genes: WP_002458558.1 or HMPREF9984_RS03455
   Rhea 15316; KEGG R00749; MetaNetX MNXR97968

20. glucosamine-1-phosphate N-acetyltransferase, EC 2.3.1.157
   Acetyl-CoA + D-Glucosamine 1-phosphate -> N-Acetyl-D-glucosamine 1-phosphate + Coenzyme A + proton  (cytosol)
   Genes: 979210.3.2196_5_4.peg
   MetaNetX MNXR2417

21. glutamine synthetase (uaaAgld), EC 6.3.1.2
   ATP + Ammonium + Undecaprenyl-diphospho-N-acetylmuramoyl-(N-acetylglucosamine)-L-alanyl-D-glutamyl-L-lysyl-D-alanyl-D-alanine -> ADP + proton + hydrogenphosphate + Undecaprenyl-diphospho-N-acetylmuramoyl-(N-acetylglucosamine)-L-alanyl-D-glutaminyl-L-lysyl-D-alanyl-D-alanine  (cytosol)
   Genes: HMPREF9984_RS09600
   MetaNetX MNXR83019

22. Hexadecanoyl(palmitoyl)-glycerol-3-phosphate O-acyltransferase
   Glycerol 3-phosphate + fa6coa,Iso-C16:0 CoA Isohexadecanoyl-CoA <-> 1-hexadecanoyl-sn-glycerol 3-phosphate + Coenzyme A  (cytosol)
   Genes: plsY [WP_002439653.1] or (HMPREF9984_RS09800 and HMPREF9984_RS08995)
   MetaNetX MNXR80496

23. isoheptadecanoyl-UDP-glucosyltransferase (monoglucosyl)
   1,2-Diisoheptadecanoyl-sn-glycerol + UDPglucose <-> proton + Monoglucosyl-1,2 diisoheptadecanoylglycerol + UDP  (cytosol)
   Genes: HMPREF9984_RS11125
   MetaNetX MNXR80528

24. isoheptadecanoyl-UDP-glucosyltransferase (diglucosyl)
   Monoglucosyl-1,2 diisoheptadecanoylglycerol + UDPglucose <-> Diglucosyl-1,2 diisoheptadecanoylglycerol + proton + UDP  (cytosol)
   Genes: HMPREF9984_RS11125
   MetaNetX MNXR80519

25. isoheptadecanoyl-lipoteichoic acid synthesis (n=24), linked, unsubstituted, EC 2.7.8.12
   24 CDPglycerol + Diglucosyl-1,2 diisoheptadecanoylglycerol <-> 24 CMP + 24 proton + Isoheptadecanoyllipoteichoic acid (n=24), linked, unsubstituted  (cytosol)
   Genes: HMPREF9984_RS04740
   MetaNetX MNXR28749

26. Isoheptadecanoyl-lipoteichoic acid synthesis n=24 linked glucose substituted
   Isoheptadecanoyllipoteichoic acid (n=24), linked, unsubstituted + 24 UDPglucose <-> 24 proton + Isoheptadecanoyllipoteichoic acid (n=24), linked, glucose substituted + 24 UDP  (cytosol)
   Genes: HMPREF9984_RS04360 or HMPREF9984_RS02690 or HMPREF9984_RS01230
   MetaNetX MNXR80537

27. Isoheptadecanoyl-lipoteichoic acid synthesis n=24 unlinked D-alanine substituted
   24 D-alanine + 24 ATP + Isoheptadecanoyllipoteichoic acid (n=24), linked, unsubstituted -> 24 AMP + 24 Water + Isoheptadecanoyllipoteichoic acid (n=24), linked, D-alanine substituted + 24 Diphosphate  (cytosol)
   Genes: HMPREF9984_RS10780
   MetaNetX MNXR28776

28. isoheptadecanoyl-lipoteichoic acid synthesis (n=24), linked, N-acetylglucosamine substituted, EC 2.7.8.-
   Isoheptadecanoyllipoteichoic acid (n=24), linked, unsubstituted + 24 UDP-N-acetyl-alpha-D-glucosamine(2-) <-> 24 proton + Isoheptadecanoyllipoteichoic acid (n=24), linked, N-acetyl-D-glucosamine + 24 UDP  (cytosol)
   Genes: HMPREF9984_RS07075
   MetaNetX MNXR67457

29. isopentadecanoyl-UDP-glucosyltransferase (monoglucosyl)
   1,2-Diisopentadecanoyl-sn-glycerol + UDPglucose <-> proton + Monoglucosyl-1,2 diisopentadecanoylglycerol + UDP  (cytosol)
   Genes: HMPREF9984_RS11125
   MetaNetX MNXR80531

30. isopentadecanoyl-UDP-glucosyltransferase (diglucosyl)
   Monoglucosyl-1,2 diisopentadecanoylglycerol + UDPglucose <-> Diglucosyl-1,2 diisopentadecanoylglycerol + proton + UDP  (cytosol)
   Genes: HMPREF9984_RS11125
   MetaNetX MNXR80522

31. isopentadecanoyl-lipoteichoic acid synthesis (n=24), linked, unsubstituted, EC 2.7.8.12
   24 CDPglycerol + Diglucosyl-1,2 diisopentadecanoylglycerol <-> 24 CMP + 24 proton + Isopentadecanoyllipoteichoic acid (n=24), linked, unsubstituted  (cytosol)
   Genes: HMPREF9984_RS04740
   MetaNetX MNXR28752

32. Isopentadecanoyl-lipoteichoic acid synthesis n=24 linked glucose substituted
   Isopentadecanoyllipoteichoic acid (n=24), linked, unsubstituted + 24 UDPglucose <-> 24 proton + Isopentadecanoyllipoteichoic acid (n=24), linked, glucose substituted + 24 UDP  (cytosol)
   Genes: HMPREF9984_RS01230 or HMPREF9984_RS04360 or HMPREF9984_RS02690
   MetaNetX MNXR80540

33. Isopentadecanoyl-lipoteichoic acid synthesis n=24 unlinked D-alanine substituted
   24 D-alanine + 24 ATP + Isopentadecanoyllipoteichoic acid (n=24), linked, unsubstituted -> 24 AMP + 24 Water + Isopentadecanoyllipoteichoic acid (n=24), linked, D-alanine substituted + 24 Diphosphate  (cytosol)
   Genes: HMPREF9984_RS10780
   MetaNetX MNXR28779

34. isopentadecanoyl-lipoteichoic acid synthesis (n=24), linked, N-acetylglucosamine substituted, EC 2.7.8.-
   Isopentadecanoyllipoteichoic acid (n=24), linked, unsubstituted + 24 UDP-N-acetyl-alpha-D-glucosamine(2-) <-> 24 proton + Isopentadecanoyllipoteichoic acid (n=24), linked, N-acetyl-D-glucosamine + 24 UDP  (cytosol)
   Genes: HMPREF9984_RS07075
   MetaNetX MNXR67460

35. isotetradecanoyl-UDP-glucosyltransferase (monoglucosyl)
   1,2-Diisotetradecanoyl-sn-glycerol + UDPglucose <-> proton + Monoglucosyl-1,2 diisotetradecanoylglycerol + UDP  (cytosol)
   Genes: HMPREF9984_RS11125
   MetaNetX MNXR80530

36. isotetradecanoyl-UDP-glucosyltransferase (diglucosyl)
   Monoglucosyl-1,2 diisotetradecanoylglycerol + UDPglucose <-> Diglucosyl-1,2 diisotetradecanoylglycerol + proton + UDP  (cytosol)
   Genes: HMPREF9984_RS11125
   MetaNetX MNXR80521

37. isotetradecanoyl-lipoteichoic acid synthesis (n=24), linked, unsubstituted, EC 2.7.8.12
   24 CDPglycerol + Diglucosyl-1,2 diisotetradecanoylglycerol <-> 24 CMP + 24 proton + Isotetradecanoyllipoteichoic acid (n=24), linked, unsubstituted  (cytosol)
   Genes: HMPREF9984_RS04740
   MetaNetX MNXR28751

38. Isotetradecanoyl-lipoteichoic acid synthesis n=24 linked glucose substituted
   Isotetradecanoyllipoteichoic acid (n=24), linked, unsubstituted + 24 UDPglucose <-> 24 proton + Isotetradecanoyllipoteichoic acid (n=24), linked, glucose substituted + 24 UDP  (cytosol)
   Genes: HMPREF9984_RS01230 or HMPREF9984_RS02690 or HMPREF9984_RS04360
   MetaNetX MNXR80539

39. Isotetradecanoyl-lipoteichoic acid synthesis n=24 unlinked D-alanine substituted
   24 D-alanine + 24 ATP + Isotetradecanoyllipoteichoic acid (n=24), linked, unsubstituted -> 24 AMP + 24 Water + Isotetradecanoyllipoteichoic acid (n=24), linked, D-alanine substituted + 24 Diphosphate  (cytosol)
   Genes: HMPREF9984_RS10780
   MetaNetX MNXR28778

40. isotetradecanoyl-lipoteichoic acid synthesis (n=24), linked, N-acetylglucosamine substituted, EC 2.7.8.-
   Isotetradecanoyllipoteichoic acid (n=24), linked, unsubstituted + 24 UDP-N-acetyl-alpha-D-glucosamine(2-) <-> 24 proton + Isotetradecanoyllipoteichoic acid (n=24), linked, N-acetyl-D-glucosamine + 24 UDP  (cytosol)
   Genes: HMPREF9984_RS07075
   MetaNetX MNXR67459

41. isohexadecanoyl-UDP-glucosyltransferase (monoglucosyl)
   1,2-Diisohexadecanoyl-sn-glycerol + UDPglucose <-> proton + Monoglucosyl-1,2 diisohexadecanoylglycerol + UDP  (cytosol)
   Genes: HMPREF9984_RS11125
   MetaNetX MNXR80533

42. isohexadecanoyl-UDP-glucosyltransferase (diglucosyl)
   Monoglucosyl-1,2 diisohexadecanoylglycerol + UDPglucose <-> Diglucosyl-1,2 diisohexadecanoylglycerol + proton + UDP  (cytosol)
   Genes: HMPREF9984_RS11125
   MetaNetX MNXR80524

43. isohexadecanoyl-lipoteichoic acid synthesis (n=24), linked, unsubstituted, EC 2.7.8.12
   24 CDPglycerol + Diglucosyl-1,2 diisohexadecanoylglycerol <-> 24 CMP + 24 proton + Isohexadecanoyllipoteichoic acid (n=24), linked, unsubstituted  (cytosol)
   Genes: HMPREF9984_RS04740
   MetaNetX MNXR28754

44. Isohexadecanoyl-lipoteichoic acid synthesis n=24 linked glucose substituted
   Isohexadecanoyllipoteichoic acid (n=24), linked, unsubstituted + 24 UDPglucose <-> 24 proton + Isohexadecanoyllipoteichoic acid (n=24), linked, glucose substituted + 24 UDP  (cytosol)
   Genes: HMPREF9984_RS02690 or HMPREF9984_RS04360 or HMPREF9984_RS01230
   MetaNetX MNXR80542

45. Isohexadecanoyl-lipoteichoic acid synthesis n=24 unlinked D-alanine substituted
   24 D-alanine + 24 ATP + Isohexadecanoyllipoteichoic acid (n=24), linked, unsubstituted -> 24 AMP + 24 Water + Isohexadecanoyllipoteichoic acid (n=24), linked, D-alanine substituted + 24 Diphosphate  (cytosol)
   Genes: HMPREF9984_RS10780
   MetaNetX MNXR28781

46. isohexadecanoyl-lipoteichoic acid synthesis (n=24), linked, N-acetylglucosamine substituted, EC 2.7.8.-
   Isohexadecanoyllipoteichoic acid (n=24), linked, unsubstituted + 24 UDP-N-acetyl-alpha-D-glucosamine(2-) <-> 24 proton + Isohexadecanoyllipoteichoic acid (n=24), linked, N-acetyl-D-glucosamine + 24 UDP  (cytosol)
   Genes: HMPREF9984_RS07075
   MetaNetX MNXR67462

47. Myristoyl-UDP-glucosyltransferase monoglucosyl
   1,2-Diacyl-sn-glycerol (ditetradecanoyl, n-C14:0) + UDPglucose <-> proton + Monoglucosyl-1,2 dimyristoylglycerol + UDP  (cytosol)
   Genes: HMPREF9984_RS11125
   MetaNetX MNXR80526

48. Myristoyl-UDP-glucosyltransferase diglucosyl
   Monoglucosyl-1,2 dimyristoylglycerol + UDPglucose <-> Diglucosyl-1,2 dimyristoylglycerol + proton + UDP  (cytosol)
   Genes: HMPREF9984_RS11125
   MetaNetX MNXR80517

49. myristoyl-lipoteichoic acid synthesis (n=24), linked, unsubstituted, EC 2.7.8.12
   24 CDPglycerol + Diglucosyl-1,2 dimyristoylglycerol <-> 24 CMP + 24 proton + Myristoyllipoteichoic acid (n=24), linked, unsubstituted  (cytosol)
   Genes: HMPREF9984_RS04740
   MetaNetX MNXR28747

50. Myristoyl-lipoteichoic acid synthesis n=24 linked glucose substituted
   Myristoyllipoteichoic acid (n=24), linked, unsubstituted + 24 UDPglucose <-> 24 proton + Myristoyllipoteichoic acid (n=24), linked, glucose substituted + 24 UDP  (cytosol)
   Genes: HMPREF9984_RS02690 or HMPREF9984_RS04360 or HMPREF9984_RS01230
   MetaNetX MNXR80535

51. Myristoyl-lipoteichoic acid synthesis n=24 unlinked D-alanine substituted
   24 D-alanine + 24 ATP + Myristoyllipoteichoic acid (n=24), linked, unsubstituted -> 24 AMP + 24 Water + Myristoyllipoteichoic acid (n=24), linked, D-alanine substituted + 24 Diphosphate  (cytosol)
   Genes: HMPREF9984_RS10780
   MetaNetX MNXR94336

52. myristoyl-lipoteichoic acid synthesis (n=24), linked, N-acetylglucosamine substituted, EC 2.7.8.-
   Myristoyllipoteichoic acid (n=24), linked, unsubstituted + 24 UDP-N-acetyl-alpha-D-glucosamine(2-) <-> 24 proton + Myristoyllipoteichoic acid (n=24), linked, N-acetyl-D-glucosamine + 24 UDP  (cytosol)
   Genes: HMPREF9984_RS07075
   MetaNetX MNXR67455

53. phosphoglucosamine mutase, EC 5.4.2.10
   D-Glucosamine 1-phosphate <-> D-Glucosamine 6-phosphate  (cytosol)
   Genes: 979210.3.1809_3.peg or 979210.3.1974_3.peg
   MetaNetX MNXR4183

54. Palmitoyl-UDP-glucosyltransferase monoglucosyl
   1,2-Diacyl-sn-glycerol (dihexadecanoyl, n-C16:0) + UDPglucose <-> proton + Monoglucosyl-1,2 dipalmitoylglycerol + UDP  (cytosol)
   Genes: HMPREF9984_RS11125
   MetaNetX MNXR80525

55. Palmitoyl-UDP-glucosyltransferase diglucosyl
   Monoglucosyl-1,2 dipalmitoylglycerol + UDPglucose <-> Diglucosyl-1,2 dipalmitoylglycerol + proton + UDP  (cytosol)
   Genes: HMPREF9984_RS11125
   MetaNetX MNXR80516

56. palmitoyl-lipoteichoic acid synthesis (n=24), linked, unsubstituted, EC 2.7.8.12
   24 CDPglycerol + Diglucosyl-1,2 dipalmitoylglycerol <-> 24 CMP + 24 proton + Palmitoyllipoteichoic acid (n=24), linked, unsubstituted  (cytosol)
   Genes: HMPREF9984_RS04740
   MetaNetX MNXR28746

57. Palmitoyl-lipoteichoic acid synthesis n=24 linked glucose substituted
   Palmitoyllipoteichoic acid (n=24), linked, unsubstituted + 24 UDPglucose <-> 24 proton + Palmitoyllipoteichoic acid (n=24), linked, glucose substituted + 24 UDP  (cytosol)
   Genes: HMPREF9984_RS04360 or HMPREF9984_RS02690 or HMPREF9984_RS01230
   MetaNetX MNXR80534

58. Palmitoyl-lipoteichoic acid synthesis n=24 unlinked D-alanine substituted
   24 D-alanine + 24 ATP + Palmitoyllipoteichoic acid (n=24), linked, unsubstituted -> 24 AMP + 24 Water + Palmitoyllipoteichoic acid (n=24), linked, D-alanine substituted + 24 Diphosphate  (cytosol)
   Genes: HMPREF9984_RS10780
   MetaNetX MNXR28773

59. palmitoyl-lipoteichoic acid synthesis (n=24), linked, N-acetylglucosamine substituted, EC 2.7.8.-
   Palmitoyllipoteichoic acid (n=24), linked, unsubstituted + 24 UDP-N-acetyl-alpha-D-glucosamine(2-) <-> 24 proton + Palmitoyllipoteichoic acid (n=24), linked, N-acetyl-D-glucosamine + 24 UDP  (cytosol)
   Genes: HMPREF9984_RS07075
   MetaNetX MNXR67454

60. Stearoyl-glycerol-3-phosphate O-acyltransferase
   Glycerol 3-phosphate + Stearoyl-CoA (n-C18:0CoA) -> 1-octadecanoyl-sn-glycerol 3-phosphate + Coenzyme A  (cytosol)
   Genes: plsY [WP_002439653.1] or (HMPREF9984_RS08995 and HMPREF9984_RS09800)
   MetaNetX MNXR92341

61. Stearoyl-UDP-glucosyltransferase monoglucosyl
   1,2-Diacyl-sn-glycerol (dioctadecanoyl, n-C18:0) + UDPglucose -> proton + Monoglucosyl-1,2 distearoylglycerol + UDP  (cytosol)
   Genes: HMPREF9984_RS11125
   MetaNetX MNXR94335

62. Stearoyl-UDP-glucosyltransferase diglucosyl
   Monoglucosyl-1,2 distearoylglycerol + UDPglucose -> Diglucosyl-1,2 distearoylglycerol + proton + UDP  (cytosol)
   Genes: HMPREF9984_RS11125
   MetaNetX MNXR80518

63. stearoyl-lipoteichoic acid synthesis (n=24), linked, unsubstituted, EC 2.7.8.12
   24 CDPglycerol + Diglucosyl-1,2 distearoylglycerol <-> 24 CMP + 24 proton + Stearoyllipoteichoic acid (n=24), linked, unsubstituted  (cytosol)
   Genes: HMPREF9984_RS04740
   MetaNetX MNXR28748

64. Stearoyl-lipoteichoic acsd synthesis n=24 linked glucose substituted
   Stearoyllipoteichoic acid (n=24), linked, unsubstituted + 24 UDPglucose <-> 24 proton + Stearoyllipoteichoic acid (n=24), linked, glucose substituted + 24 UDP  (cytosol)
   Genes: HMPREF9984_RS02690 or HMPREF9984_RS04360 or HMPREF9984_RS01230
   MetaNetX MNXR80536

65. Stearoyl-lipoteichoic acid synthesis n=24 unlinked D-alanine substituted
   24 D-alanine + 24 ATP + Stearoyllipoteichoic acid (n=24), linked, unsubstituted -> 24 AMP + 24 Water + 24 Diphosphate + Stearoyllipoteichoic acid (n=24), linked, D-alanine substituted  (cytosol)
   Genes: HMPREF9984_RS10780
   MetaNetX MNXR28775

66. stearoyl-lipoteichoic acid synthesis (n=24), linked, N-acetylglucosamine substituted, EC 2.7.8.-
   Stearoyllipoteichoic acid (n=24), linked, unsubstituted + 24 UDP-N-acetyl-alpha-D-glucosamine(2-) <-> 24 proton + Stearoyllipoteichoic acid (n=24), linked, N-acetyl-D-glucosamine + 24 UDP  (cytosol)
   Genes: HMPREF9984_RS07075
   MetaNetX MNXR67456

67. Tetradecanoyl-CoA(myristoyl)-glycerol-3-phosphate O-acyltransferase
   Glycerol 3-phosphate + Tetradecanoyl-CoA (n-C14:0CoA) <-> 1-tetradecanoyl-sn-glycerol 3-phosphate + Coenzyme A  (cytosol)
   Genes: plsY [WP_002439653.1] or (HMPREF9984_RS09800 and HMPREF9984_RS08995)
   MetaNetX MNXR28660

68. anteisopentadecanoyl-lipoteichoic acid synthesis (n=24), linked, unsubstituted, EC 2.7.8.12
   24 CDPglycerol + Diglucosyl-1,2 dianteisopentadecanoylglycerol <-> Anteisopentadecanoyllipoteichoic acid (n=24), linked, unsubstituted + 24 CMP + 24 proton  (cytosol)
   Genes: HMPREF9984_RS04740
   MetaNetX MNXR28753

69. Anteisopentadecanoyl-lipoteichoic acid synthesis n=24 linked glucose substituted
   Anteisopentadecanoyllipoteichoic acid (n=24), linked, unsubstituted + 24 UDPglucose <-> Anteisopentadecanoyllipoteichoic acid (n=24), linked, glucose substituted + 24 proton + 24 UDP  (cytosol)
   Genes: HMPREF9984_RS01230 or HMPREF9984_RS02690 or HMPREF9984_RS04360
   MetaNetX MNXR80541

70. Anteisopentadecanoyl-lipoteichoic acid synthesis n=24 unlinked D-alanine substituted
   Anteisopentadecanoyllipoteichoic acid (n=24), linked, unsubstituted + 24 D-alanine + 24 ATP -> Anteisopentadecanoyllipoteichoic acid (n=24), linked, D-alanine substituted + 24 AMP + 24 Water + 24 Diphosphate  (cytosol)
   Genes: HMPREF9984_RS10780
   MetaNetX MNXR80543

71. anteisopentadecanoyl-lipoteichoic acid synthesis (n=24), linked, N-acetylglucosamine substituted, EC 2.7.8.-
   Anteisopentadecanoyllipoteichoic acid (n=24), linked, unsubstituted + 24 UDP-N-acetyl-alpha-D-glucosamine(2-) <-> Anteisopentadecanoyllipoteichoic acid (n=24), linked, N-acetyl-D-glucosamine + 24 proton + 24 UDP  (cytosol)
   Genes: HMPREF9984_RS07075
   MetaNetX MNXR67461

72. anteisoheptadecanoyl-lipoteichoic acid synthesis (n=24), linked, unsubstituted, EC 2.7.8.12
   24 CDPglycerol + Diglucosyl-1,2 dianteisoheptadecanoylglycerol <-> Anteisoheptadecanoyllipoteichoic acid (n=24), linked, unsubstituted + 24 CMP + 24 proton  (cytosol)
   Genes: HMPREF9984_RS04740
   MetaNetX MNXR28750

73. Anteisoheptadecanoyl-lipoteichoic acid synthesis n=24 linked glucose substituted
   Anteisoheptadecanoyllipoteichoic acid (n=24), linked, unsubstituted + 24 UDPglucose <-> Anteisoheptadecanoyllipoteichoic acid (n=24), linked, glucose substituted + 24 proton + 24 UDP  (cytosol)
   Genes: HMPREF9984_RS01230 or HMPREF9984_RS04360 or HMPREF9984_RS02690
   MetaNetX MNXR80538

74. Anteisoheptadecanoyl-lipoteichoic acid synthesis n=24 unlinked D-alanine substituted
   Anteisoheptadecanoyllipoteichoic acid (n=24), linked, unsubstituted + 24 D-alanine + 24 ATP -> Anteisoheptadecanoyllipoteichoic acid (n=24), linked, D-alanine substituted + 24 AMP + 24 Water + 24 Diphosphate  (cytosol)
   Genes: HMPREF9984_RS10780
   MetaNetX MNXR28777

75. anteisoheptadecanoyl-lipoteichoic acid synthesis (n=24), linked, N-acetylglucosamine substituted, EC 2.7.8.-
   Anteisoheptadecanoyllipoteichoic acid (n=24), linked, unsubstituted + 24 UDP-N-acetyl-alpha-D-glucosamine(2-) <-> Anteisoheptadecanoyllipoteichoic acid (n=24), linked, N-acetyl-D-glucosamine + 24 proton + 24 UDP  (cytosol)
   Genes: HMPREF9984_RS07075
   MetaNetX MNXR67458

76. UDP-N-acetylenolpyruvoylglucosamine reductase, EC 1.1.1.158
   proton + Nicotinamide adenine dinucleotide phosphate - reduced + UDP-N-acetyl-3-O-(1-carboxyvinyl)-D-glucosamine -> Nicotinamide adenine dinucleotide phosphate + UDP-N-acetylmuramate  (cytosol)
   Genes: HMPREF9984_RS09440 or WP_002445929.1
   MetaNetX MNXR55988

77. UDP-N-acetylmuramoyl-L-alanine synthetase, EC 6.3.2.8
   L-alanine + ATP + UDP-N-acetylmuramate -> ADP + proton + hydrogenphosphate + UDP-N-acetylmuramoyl-L-alanine  (cytosol)
   Genes: HMPREF9984_RS05465 or WP_002447448.1
   MetaNetX MNXR55986

78. UDP-N-acetylmuramoyl-L-alanyl-D-glutamate synthetase, EC 6.3.2.9
   ATP + D-Glutamate + UDP-N-acetylmuramoyl-L-alanine -> ADP + proton + hydrogenphosphate + UDP-N-acetylmuramoyl-L-alanyl-D-glutamate  (cytosol)
   Genes: HMPREF9984_RS08775 or WP_002486280.1
   MetaNetX MNXR5205

79. UDP-N-acetylmuramoyl-L-alanyl-D-glutamate:L-lysine ligase
   ATP + L-lysine + UDP-N-acetylmuramoyl-L-alanyl-D-glutamate <-> ADP + proton + hydrogenphosphate + UDP-N-acetylmuramoyl-L-alanyl-alpha-D-glutamyl-L-lysine  (cytosol)
   Genes: WP_002446539.1 or HMPREF9984_RS06310

80. UDP-N-acetylmuramoyl-L-alanyl-D-glutamyl-meso-2,6-diaminopimelate synthetase, EC 6.3.2.13
   meso-2,6-Diaminoheptanedioate + ATP + UDP-N-acetylmuramoyl-L-alanyl-D-glutamate -> ADP + proton + hydrogenphosphate + UDP-N-acetylmuramoyl-L-alanyl-D-gamma-glutamyl-meso-2,6-diaminopimelate  (cytosol)
   MetaNetX MNXR5186

81. UDP-N-acetylmuramoyl-L-alanyl-D-glutamyl-meso-2,6-diaminopimeloyl-D-alanyl-D-alanine synthetase, EC 6.3.2.15
   D-Alanyl-D-alanine + ATP + UDP-N-acetylmuramoyl-L-alanyl-D-gamma-glutamyl-meso-2,6-diaminopimelate -> ADP + proton + hydrogenphosphate + UDP-N-acetylmuramoyl-L-alanyl-D-glutamyl-meso-2,6-diaminopimeloyl-D-alanyl-D-alanine  (cytosol)
   Genes: WP_002491192.1
   MetaNetX MNXR5251

82. Undecaprenyl diphosphate synthase, EC 2.5.1.31
   Farnesyl diphosphate + 8 Isopentenyl diphosphate -> 8 Diphosphate + Undecaprenyl diphosphate  (cytosol)
   Genes: HMPREF9984_RS00965
   MetaNetX MNXR55990

83. URFGTT, EC 2.1.1.-
   2-Octaprenyl-6-methoxy-1,4-benzoquinone + S-Adenosyl-L-methionine -> 2-Octaprenyl-3-methyl-6-methoxy-1,4-benzoquinone + S-Adenosyl-L-homocysteine + proton  (cytosol)
   Genes: 979210.3.990_13.peg
   MetaNetX MNXR56039

Subsystem: Cell wall biosynthesis